ec3HP (hongzhonglu/Unified_Yeast_GEMs_Database): Terpenoid backbone biosynthesis
Organism: Saccharomyces cerevisiae S288C
42 reactions and 15 genes.
The model file names no subsystems; reactions are grouped by the subsystem or pathway that their identifiers have in BiGG, VMH, KEGG or MetaCyc, so a group may be only a fragment of its pathway.

- farnesyl diphosphate + isopentenyl diphosphate → pmet_r_0281 in the lipid particle. cis-prenyltransferase step 01 (arm), encoded by RER2 [YBR002C] or SRT1 [YMR101C].
- geranylgeranyl diphosphate + isopentenyl diphosphate → pmet_r_0282 in the lipid particle. cis-prenyltransferase step 02 (arm), encoded by RER2 [YBR002C] or SRT1 [YMR101C].
- isopentenyl diphosphate + pentaprenyl diphosphate → pmet_r_0283 in the lipid particle. cis-prenyltransferase step 03 (arm), encoded by RER2 [YBR002C] or SRT1 [YMR101C].
- hexaprenyl diphosphate + isopentenyl diphosphate → pmet_r_0284 in the lipid particle. cis-prenyltransferase step 04 (arm), encoded by RER2 [YBR002C] or SRT1 [YMR101C].
- heptaprenyl diphosphate + isopentenyl diphosphate → pmet_r_0285 in the lipid particle. cis-prenyltransferase step 05 (arm), encoded by RER2 [YBR002C] or SRT1 [YMR101C].
- isopentenyl diphosphate + octaprenyl diphosphate → pmet_r_0286 in the lipid particle. cis-prenyltransferase step 06 (arm), encoded by RER2 [YBR002C] or SRT1 [YMR101C].
- isopentenyl diphosphate + nonaprenyl diphosphate → pmet_r_0287 in the lipid particle. cis-prenyltransferase step 07 (arm), encoded by RER2 [YBR002C] or SRT1 [YMR101C].
- decaprenyl diphosphate + isopentenyl diphosphate → pmet_r_0288 in the lipid particle. cis-prenyltransferase step 08 (arm), encoded by RER2 [YBR002C] or SRT1 [YMR101C].
- isopentenyl diphosphate + undecaprenyl diphosphate → pmet_r_0289 in the lipid particle. cis-prenyltransferase step 09 (arm), encoded by RER2 [YBR002C] or SRT1 [YMR101C].
- dodecaprenyl diphosphate + isopentenyl diphosphate → pmet_r_0290 in the lipid particle. cis-prenyltransferase step 10 (arm), encoded by RER2 [YBR002C] or SRT1 [YMR101C].
- isopentenyl diphosphate + tridecaprenyl diphosphate → pmet_r_0291 in the lipid particle. cis-prenyltransferase step 11 (arm), encoded by RER2 [YBR002C] or SRT1 [YMR101C].
- isopentenyl diphosphate + tetradecaprenyl diphosphate → pmet_r_0292 in the lipid particle. cis-prenyltransferase step 12 (arm), encoded by RER2 [YBR002C] or SRT1 [YMR101C].
- isopentenyl diphosphate + pentadecaprenyl diphosphate → pmet_r_0293 in the lipid particle. cis-prenyltransferase step 13 (arm), encoded by RER2 [YBR002C] or SRT1 [YMR101C].
- hexadecaprenyl diphosphate + isopentenyl diphosphate → pmet_r_0294 in the lipid particle. cis-prenyltransferase step 14 (arm), encoded by RER2 [YBR002C] or SRT1 [YMR101C].
- heptadecaprenyl diphosphate + isopentenyl diphosphate → pmet_r_0295 in the lipid particle. cis-prenyltransferase step 15 (arm), encoded by RER2 [YBR002C] or SRT1 [YMR101C].
- isopentenyl diphosphate + octadecaprenyl diphosphate → pmet_r_0296 in the lipid particle. cis-prenyltransferase step 16 (arm), encoded by RER2 [YBR002C] or SRT1 [YMR101C].
- isopentenyl diphosphate + nonadecaprenyl diphosphate → pmet_r_0297 in the lipid particle. cis-prenyltransferase step 17 (arm), encoded by RER2 [YBR002C] or SRT1 [YMR101C].
- icosaprenyl diphosphate + isopentenyl diphosphate → pmet_r_0298 in the lipid particle. cis-prenyltransferase step 18 (arm), encoded by RER2 [YBR002C] or SRT1 [YMR101C].
- henicosaprenyl diphosphate + isopentenyl diphosphate → pmet_r_0299 in the lipid particle. cis-prenyltransferase step 19 (arm), encoded by RER2 [YBR002C] or SRT1 [YMR101C].
- (R)-mevalonate + ATP + 1.26839e-05 prot_P07277 → (R)-5-phosphomevalonic acid + ADP + H+ in the cytoplasm. mevalonate kinase (atp) (No1), encoded by ERG12 [YMR208W].
- (R)-5-phosphomevalonic acid + ATP + 8.16993e-05 prot_P24521 → (R)-5-diphosphomevalonic acid + ADP in the cytoplasm. phosphomevalonate kinase (No1), encoded by ERG8 [YMR220W].
- (R)-5-diphosphomevalonic acid + ATP + 5.66893e-05 prot_P32377 → ADP + CO2 + isopentenyl diphosphate + phosphate in the cytoplasm. mevalonate pyrophoshate decarboxylase (No1), encoded by MVD1 [YNR043W].
- isopentenyl diphosphate + prenyl diphosphate(3-) + 0.000252525 prot_P08524 → diphosphate + geranyl diphosphate in the cytoplasm. dimethylallyltranstransferase (No1), encoded by ERG20 [YJL167W].
- geranyl diphosphate + isopentenyl diphosphate + 0.000252525 prot_P08524 → farnesyl diphosphate + diphosphate in the cytoplasm. geranyltranstransferase (No1), encoded by ERG20 [YJL167W].
- farnesyl diphosphate + isopentenyl diphosphate + 8.41751e-05 prot_Q12051 → geranylgeranyl diphosphate + diphosphate in the cytoplasm. farnesyltranstransferase (No1), encoded by BTS1 [YPL069C].
- isopentenyl diphosphate + 9.29023e-09 prot_P15496 → prenyl diphosphate(3-) in the cytoplasm. isopentenyl-diphosphate D-isomerase (No1), encoded by IDI1 [YPL117C].
- prenyl diphosphate(3-) + 0.00458486 prot_P15496 → isopentenyl diphosphate in the cytoplasm. isopentenyl-diphosphate D-isomerase (reversible) (No1), encoded by IDI1 [YPL117C].
- (R)-mevalonate + CTP + 1.26839e-05 prot_P07277 → (R)-5-phosphomevalonic acid + CDP + H+ in the cytoplasm. mevalonate kinase (ctp) (No1), encoded by ERG12 [YMR208W].
- (R)-mevalonate + GTP + 1.26839e-05 prot_P07277 → (R)-5-phosphomevalonic acid + GDP + H+ in the cytoplasm. mevalonate kinase (gtp) (No1), encoded by ERG12 [YMR208W].
- (R)-mevalonate + UTP + 1.26839e-05 prot_P07277 → (R)-5-phosphomevalonic acid + H+ + UDP in the cytoplasm. mevalonate kinase (UTP) (No1), encoded by ERG12 [YMR208W].
- isopentenyl diphosphate [mitochondrion] + pentaprenyl diphosphate [mitochondrion] + 0.00750751 prot_P18900 [cytoplasm] → diphosphate [mitochondrion] + hexaprenyl diphosphate [mitochondrion]. trans-pentaprenyltranstransferase (No1), encoded by COQ1 [YBR003W].
- diphosphate + heptadecaprenyl diphosphate → pmet_r_0294_REV in the lipid particle. cis-prenyltransferase step 14 (reversible) (arm), encoded by RER2 [YBR002C] or SRT1 [YMR101C].
- diphosphate + octadecaprenyl diphosphate → pmet_r_0295_REV in the lipid particle. cis-prenyltransferase step 15 (reversible) (arm), encoded by RER2 [YBR002C] or SRT1 [YMR101C].
- 2 acetyl-CoA + 3.08642e-07 prot_P41338 → acetoacetyl-CoA + CoA in the cytoplasm. acetyl-CoA C-acetyltransferase (No1), encoded by ERG10 [YPL028W].
- acetoacetyl-CoA + acetyl-CoA + H2O + 0.000669344 prot_P54839 → 3-hydroxy-3-methylglutaryl-CoA + CoA + H+ in the cytoplasm. hydroxymethylglutaryl CoA synthase (No1), encoded by ERG13 [YML126C].
- 3-hydroxy-3-methylglutaryl-CoA + 2 H+ + 2 NADPH → pmet_r_0558 in the cytoplasm. hydroxymethylglutaryl CoA reductase (arm), encoded by HMG2 [YLR450W] or HMG1 [YML075C].
- acetoacetyl-CoA + CoA + 5.55556e-11 prot_P41338 → 2 acetyl-CoA in the cytoplasm. acetyl-CoA C-acetyltransferase (reversible) (No1), encoded by ERG10 [YPL028W].
- 2 acetyl-CoA [mitochondrion] + 3.08642e-07 prot_P41338 [cytoplasm] → acetoacetyl-CoA [mitochondrion] + CoA [mitochondrion]. acetyl-CoA C-acetyltransferase (No1), encoded by ERG10 [YPL028W].
- acetoacetyl-CoA [mitochondrion] + acetyl-CoA [mitochondrion] + H2O [mitochondrion] + 0.000669344 prot_P54839 [cytoplasm] → 3-hydroxy-3-methylglutaryl-CoA [mitochondrion] + CoA [mitochondrion] + H+ [mitochondrion]. hydroxymethylglutaryl CoA synthase (No1), encoded by ERG13 [YML126C].
- acetoacetyl-CoA [mitochondrion] + CoA [mitochondrion] + 5.55556e-11 prot_P41338 [cytoplasm] → 2 acetyl-CoA [mitochondrion]. acetyl-CoA C-acetyltransferase (reversible) (No1), encoded by ERG10 [YPL028W].
- 4-hydroxybenzoate + nonaprenyl diphosphate + 0.000213593 prot_P22007 + 0.000213593 prot_P29703 → diphosphate + 2 H+ + nonaprenyl 4-hydroxybenzoate in the cytoplasm. CAAX farnesyltransferase (No1), encoded by RAM1 [YDL090C] and RAM2 [YKL019W].
- diphosphate + 2 H+ + nonaprenyl 4-hydroxybenzoate + 0.000213593 prot_P22007 + 0.000213593 prot_P29703 → 4-hydroxybenzoate + nonaprenyl diphosphate in the cytoplasm. CAAX farnesyltransferase (reversible) (No1), encoded by RAM1 [YDL090C] and RAM2 [YKL019W].

Genes: ERG10, RAM1, RAM2, RER2, SRT1, ERG20, BTS1, HMG2, HMG1, ERG13, IDI1, ERG12, MVD1, ERG8, COQ1